Model_PtHT_1 (jdtibochab/sensitivityAnalysis): Oxidative phosphorylation
Organism: Phaeodactylum tricornutum CCAP 1055/1
13 reactions and 53 genes.

reaction | equation | compartment | EC | gene rule | PMID
ATPS4m: ATP synthase (four protons for one ATP) | 4 H+ [cytosol] + Phosphate [mitochondrion] + ADP [mitochondrion] ⇌ 3 H+ [mitochondrion] + H2O [mitochondrion] + ATP [mitochondrion] | several | 3.6.3.14 | PHATRDRAFT_14618 and atpB and PHATRDRAFT_31465 and PHATRDRAFT_18398 and Phatr3_EG01455 and ADY18510_AT1 and ADY18528_AT1 and PHATRDRAFT_44603 | -
IDP_h: Inorganic diphosphatase | H2O + Diphosphate → H+ + 2 Phosphate | chloroplast | - | PHATRDRAFT_14529 | -
PPAm: Inorganic diphosphatase | H2O + Diphosphate → H+ + 2 Phosphate | mitochondrion | 3.6.1.1 | PHATRDRAFT_32923 | -
SDH_m: Succinate-Q oxidoreductase Complex II | Fumarate + Ubiquinol-9 ⇌ Succinate + Ubiquinone-9 | mitochondrion | - | PHATRDRAFT_41812 and SDH2 and PHATRDRAFT_51720 and PHATRDRAFT_10356 | -
NADHOR_m: NADH-ubiquinone oxidoreductase | 5 H+ [mitochondrion] + NADH [mitochondrion] + Ubiquinone-9 [mitochondrion] → 4 H+ [cytosol] + NAD+ [mitochondrion] + Ubiquinol-9 [mitochondrion] | several | - | PHATRDRAFT_14260 and PHATRDRAFT_22919 and PHATRDRAFT_41645 and PHATRDRAFT_43944 and ADY18499_AT1 and ADY18500_AT1 and ADY18501_AT1 and ADY18504_AT1 and ADY18506_AT1 and ADY18507_AT1 and ADY18521_AT1 and ADY18529_AT1 and ADY18530_AT1 and ADY18531_AT1 and ADY18533_AT1 and PHATRDRAFT_17671 and PHATRDRAFT_28620 and PHATRDRAFT_11305 and PHATRDRAFT_34392 and ACPZ and PHATRDRAFT_26970 and PHATRDRAFT_11373 | -
ETFQO_m: Electron transfer flavoprotein-ubiquinone oxidoreductase | FADH2 + Ubiquinone-9 → FAD + Ubiquinol-9 | mitochondrion | - | PHATRDRAFT_42245 and PHATRDRAFT_12373 and PHATRDRAFT_17860 | -
PPA2: Inorganic triphosphatase | H2O + Inorganic triphosphate → H+ + Phosphate + Diphosphate | cytosol | 3.6.1.25 | PHATR_21183 | -
AOX_m: Alternative oxidase, mitochondria | O2 + 2 Ubiquinol-9 → 2 H2O + 2 Ubiquinone-9 | mitochondrion | - | MPDC | -
SOX_m: Superoxide formation | 2 O2 + Ubiquinol-9 → Ubiquinone-9 + 2 Superoxide | mitochondrion | - | - | -
SOD_m: Superoxide dismutase | 2 Superoxide → O2 + Hydrogen peroxide | mitochondrion | - | SOD2 | -
CCP2_m: Cytochrome c peroxidase, mitochondrial | 2 H+ + Hydrogen peroxide + 2 Ferrocytochrome c C42H53FeN8O6S2 → 2 H2O + 2 Ferricytochrome c C42H52FeN8O6S2 | mitochondrion | - | PHATRDRAFT_draft1023 or PHATRDRAFT_draft1645 | -
CYOR_m: Ubiquinol-cytochrome c oxidoreductase Complex III | 2 Ferricytochrome c C42H52FeN8O6S2 [mitochondrion] + Ubiquinol-9 [mitochondrion] → 2 H+ [cytosol] + 2 Ferrocytochrome c C42H53FeN8O6S2 [mitochondrion] + Ubiquinone-9 [mitochondrion] | several | - | (PHATRDRAFT_12233 and PHATRDRAFT_46133 and ADY18532_AT1 and Phatr3_EG01164 and PHATRDRAFT_20948) or (PHATRDRAFT_12233 and PHATRDRAFT_46133 and ADY18532_AT1 and Phatr3_EG01164 and PHATRDRAFT_26515) | -
CYOO6m: Cytochrome c oxidase Complex IV | 8 H+ [mitochondrion] + O2 [mitochondrion] + 4 Ferrocytochrome c C42H53FeN8O6S2 [mitochondrion] → 4 H+ [cytosol] + 2 H2O [mitochondrion] + 4 Ferricytochrome c C42H52FeN8O6S2 [mitochondrion] | several | - | (ADY18505_AT1 and ADY18503_AT1 and PHATRDRAFT_11016 and PHATRDRAFT_20948) or (ADY18505_AT1 and ADY18503_AT1 and PHATRDRAFT_11016 and PHATRDRAFT_26515) | -